One subsystem of 2702.149 (emmamglass/bacterialvaginosis_interactions), a genome-scale metabolic model of Gardnerella vaginalis: 7 reactions and 17 genes.
The model file names no subsystems; reactions are grouped by the subsystem or pathway that their identifiers have in BiGG, VMH, KEGG or MetaCyc, so a group may be only a fragment of its pathway.
Identifiers like gwc:GWCH70_0704 are KEGG genes, often of other species, which seem to stand in for this genome's matching genes.

1. Sucrose Alpha-Glucohydrolase, EC 3.2.1.10, 3.2.1.20, 3.2.1.26
   Sucrose + H2O <=> D-Fructose + ALPHA-D-GLUCOSE  (cytosol)
   Genes: gwc:GWCH70_0704 or gvh:HMPREF9231_0082 or bfr:BF1397 or ane:AN27039_2097

2. Lactose galactohydrolase, EC 3.2.1.108
   beta-Lactose + H2O <=> beta D-Galactose + ALPHA-D-GLUCOSE  (cytosol)
   Genes: lrs:PX52LOC_03356 or alus:STSP2_02529 or gvg:HMPREF0421_21246 or gvg:HMPREF0421_21247 or gvh:HMPREF9231_1385

3. 4-epimerase, EC 5.1.3.2
   UDP-glucose <=> UDP-galactose  (cytosol)
   Genes: gvg:HMPREF0421_21174 or con:TQ29_09885

4. UDPglucose:alpha-D-galactose-1-phosphate uridylyltransferase, EC 2.7.7.12
   D-Galactose 1-phosphate + UDP-glucose <=> UDP-galactose + Glucose-1-phosphate  (cytosol)
   Genes: gvh:HMPREF9231_0439 or gvg:HMPREF0421_21183

5. UDP-D-galactopyranose furanomutase, EC 5.4.99.9
   UDP-galactose <=> UDP-D-galacto-1,4-furanose  (cytosol)
   Genes: lacy:A4V08_23345 or gvg:HMPREF0421_20414

6. Protein-N(pai)-phosphohistidine:sugar N(pai)-phosphotransferase, EC 2.7.1.69
   Protein N-pros-phosphohistidine + beta-Lactose <=> Lactose-6-phosphate + Protein histidine  (cytosol)
   Genes: erm:EYR00_14535

7. ATP:D-galactose 1-phosphotransferase, EC 2.7.1.6
   ATP + Galactose <=> ADP + H+ + D-Galactose 1-phosphate  (cytosol)
   Genes: gvg:HMPREF0421_21182

Subsystem: Galactose metabolism